iAL1080 - Vreelandella boliviensis LC1 genome-scale metabolic model (liandut/iAL1080_ModelQCer): Cell Envelope Biosynthesis
Organism: Vreelandella boliviensis LC1
49 reactions and 30 genes.
The model file names no subsystems; reactions are grouped by the subsystem or pathway that their identifiers have in BiGG, VMH, KEGG or MetaCyc, so a group may be only a fragment of its pathway.

- 2 D-Alanine + ATP <-> ADP + D-Alanyl-D-alanine + H+ + Phosphate in the cytosol. D-alanine-D-alanine ligase (reversible) (EC 6.3.2.4), encoded by EHJ91357_1 or EHJ91358_1.
- D-Alanyl-D-alanine + ATP + UDP-N-acetylmuramoyl-L-alanyl-D-gamma-glutamyl-meso-2,6-diaminopimelate -> ADP + H+ + Phosphate + UDP-N-acetylmuramoyl-L-alanyl-D-glutamyl-meso-2,6-diaminopimeloyl-D-alanyl-D-alanine in the cytosol. UDP-N-acetylmuramoyl-L-alanyl-D-glutamyl-meso-2,6-diaminopimeloyl-D-alanyl-D-alanine synthetase (EC 6.3.2.10), encoded by EHJ91351_1.
- Undecaprenyl phosphate + UDP-N-acetylmuramoyl-L-alanyl-D-glutamyl-meso-2,6-diaminopimeloyl-D-alanyl-D-alanine -> Undecaprenyl-diphospho-N-acetylmuramoyl-L-alanyl-D-glutamyl-meso-2,6-diaminopimeloyl-D-alanyl-D-alanine + UMP in the cytosol. Phospho-N-acetylmuramoyl-pentapeptide-transferase (meso-2,6-diaminopimelate) (EC 2.7.8.13), encoded by EHJ91352_1.
- UDP-N-acetyl-D-glucosamine + Undecaprenyl-diphospho-N-acetylmuramoyl-L-alanyl-D-glutamyl-meso-2,6-diaminopimeloyl-D-alanyl-D-alanine -> H+ + Undecaprenyl-diphospho-N-acetylmuramoyl-(N-acetylglucosamine)-L-ala-D-glu-meso-2,6-diaminopimeloyl-D-ala-D-ala + UDP in the cytosol. UDP-N-acetylglucosamine-N-acetylmuramyl-(pentapeptide)pyrophosphoryl-undecaprenol N-acetylglucosamine transferase (EC 2.4.1.227), encoded by EHJ91355_1.
- Ethanolamine -> Acetaldehyde + Ammonium in the cytosol. Ethanolamine ammonia-lyase (EC 4.3.1.7), encoded by EHJ93695_1 or (EHJ93694_1 and EHJ93695_1).
- ATP [cytosol] + CoA [cytosol] + Decanoate (n-C10:0) [periplasm] + H+ [periplasm] -> AMP [cytosol] + Decanoyl-CoA (n-C10:0CoA) [cytosol] + H+ [cytosol] + Diphosphate [cytosol]. Fatty-acid-CoA ligase (decanoate transport via vectoral Co-A coupling), encoded by EHJ92232_1 or EHJ92294_1.
- Decanoyl-CoA (n-C10:0CoA) + H2O -> CoA + Decanoate (n-C10:0) + H+ in the cytosol. Fatty-acid-CoA thioesterase (decanoate) (EC 3.1.2.2, 3.1.2.20), encoded by EHJ92938_1.
- ATP [cytosol] + CoA [cytosol] + Dodecanoate (n-C12:0) [periplasm] + H+ [periplasm] -> AMP [cytosol] + Dodecanoyl-CoA (n-C12:0CoA) [cytosol] + H+ [cytosol] + Diphosphate [cytosol]. Fatty-acid-CoA ligase (dodecanoate transport via vectoral Co-A coupling), encoded by EHJ92232_1 or EHJ92294_1.
- Dodecanoyl-CoA (n-C12:0CoA) + H2O -> CoA + Dodecanoate (n-C12:0) + H+ in the cytosol. Fatty-acid-CoA thioesterase (dodecanoate) (EC 3.1.2.2, 3.1.2.20), encoded by EHJ92938_1.
- Acyl carrier protein + ATP + Dodecanoate (n-C12:0) -> AMP + Dodecanoyl-ACP (n-C12:0ACP) + Diphosphate in the cytosol. Acyl-[acyl-carrier-protein] synthetase  (n-C12:0) (EC 6.2.1.), no gene assigned.
- Dodecanoyl-ACP (n-C12:0ACP) + H2O -> Acyl carrier protein + Dodecanoate (n-C12:0) + H+ in the cytosol. Fatty-acyl-ACP hydrolase (EC 3.1.2.21), no gene assigned.
- Acyl carrier protein + ATP + Tetradecenoate (n-C14:1) -> AMP + Diphosphate + Cis-tetradec-7-enoyl-[acyl-carrier protein] (n-C14:1) in the cytosol. Acyl-[acyl-carrier-protein] synthetase  (n-C14:1) (EC 6.2.1.20), no gene assigned.
- H2O + Cis-tetradec-7-enoyl-[acyl-carrier protein] (n-C14:1) -> Acyl carrier protein + H+ + Tetradecenoate (n-C14:1) in the cytosol. Fatty-acyl-ACP hydrolase (EC 3.1.2.14), no gene assigned.
- Acyl carrier protein + ATP + Hexadecenoate (n-C16:1) -> AMP + Cis-hexadec-9-enoyl-[acyl-carrier protein] (n-C16:1) + Diphosphate in the cytosol. Acyl-[acyl-carrier-protein] synthetase  (n-C16:1), no gene assigned.
- H2O + Cis-hexadec-9-enoyl-[acyl-carrier protein] (n-C16:1) -> Acyl carrier protein + H+ + Hexadecenoate (n-C16:1) in the cytosol. Fatty-acyl-ACP hydrolase (EC 3.1.2.14), no gene assigned.
- Acyl carrier protein + ATP + Octanoate (n-C8:0) -> AMP + Octanoyl-ACP (n-C8:0ACP) + Diphosphate in the cytosol. Acyl-[acyl-carrier-protein] synthetase  (n-C8:0) (EC 6.2.1.), no gene assigned.
- H2O + Octanoyl-ACP (n-C8:0ACP) -> Acyl carrier protein + H+ + Octanoate (n-C8:0) in the cytosol. Fatty-acyl-ACP hydrolase (EC 3.1.2.21), no gene assigned.
- ATP [cytosol] + CoA [cytosol] + H+ [periplasm] + Tetradecanoate (n-C14:0) [periplasm] -> AMP [cytosol] + H+ [cytosol] + Diphosphate [cytosol] + Tetradecanoyl-CoA (n-C14:0CoA) [cytosol]. Fatty-acid-CoA ligase (tetradecanoate transport via vectoral Co-A coupling), encoded by EHJ92232_1 or EHJ92294_1.
- H2O + Tetradecanoyl-CoA (n-C14:0CoA) -> CoA + H+ + Tetradecanoate (n-C14:0) in the cytosol. Fatty-acid-CoA thioesterase (tetradecanoate) (EC 3.1.2.2, 3.1.2.20), encoded by EHJ92938_1 or EHJ92982_1.
- ATP [cytosol] + CoA [cytosol] + H+ [periplasm] + Tetradecenoate (n-C14:1) [periplasm] -> AMP [cytosol] + H+ [cytosol] + Diphosphate [cytosol] + Tetradecenoyl-CoA (n-C14:1CoA) [cytosol]. Fatty-acid-CoA ligase (tetradecenoate transport via vectoral Co-A coupling), encoded by EHJ92232_1 or EHJ92294_1.
- H2O + Tetradecenoyl-CoA (n-C14:1CoA) -> CoA + H+ + Tetradecenoate (n-C14:1) in the cytosol. Fatty-acid-CoA thioesterase (tetradecenoate) (EC 3.1.2.20), encoded by EHJ92938_1.
- ATP [cytosol] + CoA [cytosol] + H+ [periplasm] + Hexadecanoate (n-C16:0) [periplasm] -> AMP [cytosol] + H+ [cytosol] + Palmitoyl-CoA (n-C16:0CoA) [cytosol] + Diphosphate [cytosol]. Fatty-acid-CoA ligase (hexadecanoate transport via vectoral Co-A coupling), encoded by EHJ92232_1 or EHJ92294_1.
- H2O + Palmitoyl-CoA (n-C16:0CoA) -> CoA + H+ + Hexadecanoate (n-C16:0) in the cytosol. Fatty-acid-CoA thioesterase (hexadecanoate) (EC 3.1.2.2, 3.1.2.22, 3.1.2.20), encoded by EHJ92938_1 or EHJ92982_1.
- ATP [cytosol] + CoA [cytosol] + H+ [periplasm] + Hexadecenoate (n-C16:1) [periplasm] -> AMP [cytosol] + H+ [cytosol] + Hexadecenoyl-CoA (n-C16:1CoA) [cytosol] + Diphosphate [cytosol]. Fatty-acid-CoA ligase (hexadecenoate transport via vectoral Co-A coupling), encoded by EHJ92232_1 or EHJ92294_1.
- H2O + Hexadecenoyl-CoA (n-C16:1CoA) -> CoA + H+ + Hexadecenoate (n-C16:1) in the cytosol. Fatty-acid-CoA thioesterase (hexadecenoate) (EC 3.1.2.20), encoded by EHJ92938_1 or EHJ92982_1.
- ATP [cytosol] + CoA [cytosol] + H+ [periplasm] + Octadecanoate (n-C18:0) [periplasm] -> AMP [cytosol] + H+ [cytosol] + Diphosphate [cytosol] + Stearoyl-CoA (n-C18:0CoA) [cytosol]. Fatty-acid-CoA ligase (octadecanoate transport via vectoral Co-A coupling), encoded by EHJ92232_1 or EHJ92294_1.
- H2O + Stearoyl-CoA (n-C18:0CoA) -> CoA + H+ + Octadecanoate (n-C18:0) in the cytosol. Fatty-acid-CoA thioesterase (octadecanoate) (EC 3.1.2.2, 3.1.2.20), encoded by EHJ92938_1.
- ATP [cytosol] + CoA [cytosol] + H+ [periplasm] + Octadecenoate (n-C18:1) [periplasm] -> AMP [cytosol] + H+ [cytosol] + Octadecenoyl-CoA (n-C18:1CoA) [cytosol] + Diphosphate [cytosol]. Fatty-acid-CoA ligase (octadecenoate transport via vectoral Co-A coupling), encoded by EHJ92232_1 or EHJ92294_1.
- H2O + Octadecenoyl-CoA (n-C18:1CoA) -> CoA + H+ + Octadecenoate (n-C18:1) in the cytosol. Fatty-acid-CoA thioesterase (octadecenoate) (EC 3.1.2.20), encoded by EHJ92938_1.
- ATP [cytosol] + CoA [cytosol] + H+ [periplasm] + Hexanoate (n-C6:0) [periplasm] -> AMP [cytosol] + H+ [cytosol] + Hexanoyl-CoA (n-C6:0CoA) [cytosol] + Diphosphate [cytosol]. Fatty-acid-CoA ligase (hexanoate transport via vectoral Co-A coupling), encoded by EHJ92232_1 or EHJ92294_1.
- H2O + Hexanoyl-CoA (n-C6:0CoA) -> CoA + H+ + Hexanoate (n-C6:0) in the cytosol. Fatty-acid-CoA thioesterase (hexanoate) (EC 3.1.2.20), encoded by EHJ92938_1.
- ATP [cytosol] + CoA [cytosol] + H+ [periplasm] + Octanoate (n-C8:0) [periplasm] -> AMP [cytosol] + H+ [cytosol] + Octanoyl-CoA (n-C8:0CoA) [cytosol] + Diphosphate [cytosol]. Fatty-acid-CoA ligase (octanoate transport via vectoral Co-A coupling), encoded by EHJ92232_1 or EHJ92294_1.
- H2O + Octanoyl-CoA (n-C8:0CoA) -> CoA + H+ + Octanoate (n-C8:0) in the cytosol. Fatty-acid-CoA thioesterase (octanoate) (EC 3.1.2.20), encoded by EHJ92938_1.
- Acetyl-CoA + D-Glucosamine 1-phosphate -> N-Acetyl-D-glucosamine 1-phosphate + CoA + H+ in the cytosol. Glucosamine-1-phosphate N-acetyltransferase (EC 2.3.1.157, 2.3.1.4, 2.7.7.23), encoded by EHJ92747_1 or EHJ94298_1.
- N-Acetyl-D-glucosamine 1-phosphate + H+ + UTP -> Diphosphate + UDP-N-acetyl-D-glucosamine in the cytosol. UDP-N-acetylglucosamine diphosphorylase (EC 2.7.7.23, 2.3.1.157), encoded by EHJ92747_1 or EHJ94298_1.
- Phosphoenolpyruvate + UDP-N-acetyl-D-glucosamine -> Phosphate + UDP-N-acetyl-3-O-(1-carboxyvinyl)-D-glucosamine in the cytosol. UDP-N-acetylglucosamine 1-carboxyvinyltransferase (EC 2.5.1.7), encoded by EHJ91326_1.
- H+ + NADPH + UDP-N-acetyl-3-O-(1-carboxyvinyl)-D-glucosamine -> NADP+ + UDP-N-acetylmuramate in the cytosol. UDP-N-acetylenolpyruvoylglucosamine reductase (EC 1.3.1.98), encoded by EHJ91379_1 or EHJ92882_1.
- L-Alanine + ATP + UDP-N-acetylmuramate -> ADP + H+ + Phosphate + UDP-N-acetylmuramoyl-L-alanine in the cytosol. UDP-N-acetylmuramoyl-L-alanine synthetase (EC 6.3.2.8, 6.3.2.45), encoded by EHJ91356_1 or EHJ92031_1.
- ATP + D-Glutamate + UDP-N-acetylmuramoyl-L-alanine -> ADP + H+ + Phosphate + UDP-N-acetylmuramoyl-L-alanyl-D-glutamate in the cytosol. UDP-N-acetylmuramoyl-L-alanyl-D-glutamate synthetase (EC 6.3.2.9), encoded by EHJ91353_1.
- Meso-2,6-Diaminoheptanedioate + ATP + UDP-N-acetylmuramoyl-L-alanyl-D-glutamate -> ADP + H+ + Phosphate + UDP-N-acetylmuramoyl-L-alanyl-D-gamma-glutamyl-meso-2,6-diaminopimelate in the cytosol. UDP-N-acetylmuramoyl-L-alanyl-D-glutamyl-meso-2,6-diaminopimelate synthetase (EC 6.3.2.13), encoded by EHJ91350_1.
- D-Glucose 1-phosphate + H+ + UTP -> Diphosphate + UDPglucose in the cytosol. UTP-glucose-1-phosphate uridylyltransferase (irreversible) (EC 2.7.7.64, 2.7.7.9), encoded by EHJ91742_1.
- D-Fructose 6-phosphate + L-Glutamine -> D-Glucosamine 6-phosphate + L-Glutamate in the cytosol. Glutamine-fructose-6-phosphate transaminase (EC 2.6.1.16), encoded by EHJ94299_1.
- D-Glucosamine 1-phosphate <-> D-Glucosamine 6-phosphate in the cytosol. Phosphoglucosamine mutase (EC 5.4.2.10, 5.4.2.8), encoded by EHJ93803_1 or EHJ93895_1.
- D-Glutamate <-> L-Glutamate in the cytosol. Glutamate racemase (EC 5.1.1.3), encoded by EHJ93125_1 or EHJ93477_1.
- H2O + 1D-myo-Inositol 1-phosphate -> Myo-Inositol + Phosphate in the cytosol. Myo-inositol 1-phosphatase (EC 3.1.3.25), encoded by EHJ93440_1 or EHJ93651_1.
- H2O + Undecaprenyl diphosphate -> H+ + Phosphate + Undecaprenyl phosphate in the cytosol. Undecaprenyl-diphosphatase (EC 3.6.1.27), encoded by EHJ94296_1.
- H2O + Undecaprenyl diphosphate -> H+ + Phosphate + Undecaprenyl phosphate in the extracellular space. Undecaprenyl-diphosphatase (periplasm) (EC 3.6.1.27), encoded by EHJ94296_1.
- GDP-D-mannose + H2O -> GMP + 2 H+ + D-Mannose 1-phosphate in the cytosol. GDP-mannose phyrophosphatase (EC 3.6.1.-, 3.6.1.21), no gene assigned.
- GDP + H+ + D-Mannose 1-phosphate -> GDP-D-mannose + Phosphate in the cytosol. Mannose-1-phosphate guanylyltransferase (GDP) (EC 2.7.7.22, 2.7.7.13), encoded by EHJ92747_1 or EHJ93261_1.